De Novo Triacylglycerol Biosynthesis TG(18:2(9Z,12Z)/22:1(13Z)/24:1(15Z)) (SMP0066828, PW067838)

Organism: Mus musculus
Category: Metabolite Pathway / Metabolic

Steps:
1. NADH + Dihydroxyacetone phosphate + Hydrogen Ion => NAD + Glycerol 3-phosphate; catalysed by Glycerol-3-phosphate dehydrogenase [NAD(+)], cytoplasmic (Gpd1)
2. Linoleoyl-CoA + Glycerol 3-phosphate => Coenzyme A + LPA(18:2(9Z,12Z)/0:0); catalysed by Glycerol-3-phosphate acyltransferase 1, mitochondrial (Gpam)
3. Transport: LPA(18:2(9Z,12Z)/0:0) [Mitochondrial Outer Membrane] => LPA(18:2(9Z,12Z)/0:0) [Endoplasmic Reticulum Membrane]
4. LPA(18:2(9Z,12Z)/0:0) + Erucoyl-CoA => Coenzyme A + PA(18:2(9Z,12Z)/22:1(13Z)); catalysed by 1-acyl-sn-glycerol-3-phosphate acyltransferase beta (Agpat2)
5. Water + PA(18:2(9Z,12Z)/22:1(13Z)) => DG(18:2(9Z,12Z)/22:1(13Z)/0:0) + Phosphate; catalysed by Phosphatidate phosphatase LPIN1 (Lpin1)
6. Nervonoyl-CoA + DG(18:2(9Z,12Z)/22:1(13Z)/0:0) => Coenzyme A + TG(18:2(9Z,12Z)/22:1(13Z)/24:1(15Z)); catalysed by Diacylglycerol O-acyltransferase 1 (Dgat1)

Linked pathways:
Glycolysis via Dihydroxyacetone phosphate

Proteins:
Diacylglycerol O-acyltransferase 1 (Dgat1, Q9Z2A7); Glycerol-3-phosphate acyltransferase 1, mitochondrial (Gpam, Q61586); Phosphatidate phosphatase LPIN1 (Lpin1, Q91ZP3); 1-acyl-sn-glycerol-3-phosphate acyltransferase beta (Agpat2, Q8K3K7); Glycerol-3-phosphate dehydrogenase [NAD(+)], cytoplasmic (Gpd1, P13707)

Metabolites:
Coenzyme A; DG(18:2(9Z,12Z)/22:1(13Z)/0:0); Dihydroxyacetone phosphate; Erucoyl-CoA; Glycerol 3-phosphate; Hydrogen Ion; LPA(18:2(9Z,12Z)/0:0); Linoleoyl-CoA; NAD; NADH; Nervonoyl-CoA; PA(18:2(9Z,12Z)/22:1(13Z)); Phosphate; TG(18:2(9Z,12Z)/22:1(13Z)/24:1(15Z)); Water

Summary:
A triglyceride (TG, triacylglycerol, TAG, or triacylglyceride) is an ester derived from glycerol and three fatty acids. Triglycerides are the main constituents of body fat in humans and other animals, as well as vegetable fat. They are also present in the blood to enable the bidirectional transference of adipose fat and blood glucose from the liver, and are a major component of human skin oils (Wikipedia). De novo biosynthesis of triglycerides is also known as the phosphatidic acid pathway, and it is mainly associated with the liver and adipose tissue. All membrane-localized enzymes are coloured dark green in the image. First, dihydroxyacetone phosphate (or glycerone phosphate) from glycolysis is used by the cytosolic enzyme glycerol-3-phosphate dehydrogenase [NAD(+)] to synthesize sn-glycerol 3-phosphate. Second, the mitochondrial outer membrane enzyme glycerol-3-phosphate acyltransferase esterifies an acyl-group to the sn-1 position of sn-glycerol 3-phosphate to form 1-acyl-sn-glycerol 3-phosphate (lysophosphatidic acid or LPA). The next three steps are localized to the endoplasmic reticulum membrane. The enzyme 1-acyl-sn-glycerol-3-phosphate acyltransferase converts LPA into phosphatidic acid (1,2-diacyl-sn-glycerol 3-phosphate) by esterifying an acyl-group to the sn-2 position of the glycerol backbone. Next, magnesium-dependent phosphatidate phosphatase catalyzes the conversion of phosphatidic acid into diacylglycerol. Last, the enzyme diacylglycerol O-acyltransferase synthesizes triacylglycerol from diacylglycerol and a fatty acyl-CoA.

References:
PMID 8944226, PMID 3027100, PMID 3755721, PMID 3015943, PMID 11792863, PMID 11138012, PMID 16141072